Glyoxylate and dicarboxylate metabolism in Parageobacillus toebii
Subsystem of Parageobacillus_toebii_MAG_02_testmultiplegenomes (TheMEMOLab/SalmonMicrobialGenomeAtlas_SMGA), a genome-scale metabolic model of Parageobacillus toebii. It holds 12 reactions and 12 genes.

- Formate + NAD+ -> CO2 + NADH in the cytosol. Formate Dehydrogenase (EC 1.2.1.2), encoded by Parageobacillus_toebii_MAG_02__testmultiplegenomes.RAST.CDS.3071.
- CoA + H+ + L-malate <-> Acetyl-CoA + glyoxylate + H2O in the cytosol. Glyoxylate synthase, reversible, encoded by Parageobacillus_toebii_MAG_02__testmultiplegenomes.RAST.CDS.3140.
- glyoxylate + H2O + NAD+ -> 2 H+ + NADH + oxalate(2-) in the cytosol. Glyoxylate Oxidase, encoded by Parageobacillus_toebii_MAG_02__testmultiplegenomes.RAST.CDS.1098 or Parageobacillus_toebii_MAG_02__testmultiplegenomes.RAST.CDS.1208 or Parageobacillus_toebii_MAG_02__testmultiplegenomes.RAST.CDS.108.
- glyoxylate + H+ + NADH -> glycolate + NAD+ in the cytosol. Glycolate dehydrogenase (NAD) (EC 1.1.1.26, 1.1.1.29, 1.1.1.79), encoded by Parageobacillus_toebii_MAG_02__testmultiplegenomes.RAST.CDS.3105.
- glycolate + O2 -> glyoxylate + Hydrogen peroxide in the cytosol. Glycolate oxidase (EC 1.1.3.15), encoded by Parageobacillus_toebii_MAG_02__testmultiplegenomes.RAST.CDS.2565 and Parageobacillus_toebii_MAG_02__testmultiplegenomes.RAST.CDS.3141.
- glyoxylate + H+ + NADPH -> glycolate + NADP+ in the cytosol. Glycolate Dehydrogenase (NADP) (EC 1.1.1.79), encoded by Parageobacillus_toebii_MAG_02__testmultiplegenomes.RAST.CDS.3105 or Parageobacillus_toebii_MAG_02__testmultiplegenomes.RAST.CDS.3105.
- glycolate + Ubiquinone-8 -> glyoxylate + Ubiquinol-8 in the cytosol. Glycolate oxidase, encoded by Parageobacillus_toebii_MAG_02__testmultiplegenomes.RAST.CDS.3141 and Parageobacillus_toebii_MAG_02__testmultiplegenomes.RAST.CDS.3142 and Parageobacillus_toebii_MAG_02__testmultiplegenomes.RAST.CDS.3143.
- glycolate + Menaquinone 8 -> glyoxylate + Menaquinol 8 in the cytosol. Glycolate oxidase, encoded by Parageobacillus_toebii_MAG_02__testmultiplegenomes.RAST.CDS.3141 and Parageobacillus_toebii_MAG_02__testmultiplegenomes.RAST.CDS.3142 and Parageobacillus_toebii_MAG_02__testmultiplegenomes.RAST.CDS.3143.
- 2-Demethylmenaquinone 8 + glycolate -> 2-Demethylmenaquinol 8 + glyoxylate in the cytosol. Glycolate oxidase, encoded by Parageobacillus_toebii_MAG_02__testmultiplegenomes.RAST.CDS.3143 and Parageobacillus_toebii_MAG_02__testmultiplegenomes.RAST.CDS.3142 and Parageobacillus_toebii_MAG_02__testmultiplegenomes.RAST.CDS.3141.
- 3-hydroxypyruvate <-> 2-Hydroxy-3-oxopropanoate in the cytosol. hydroxypyruvate isomerase (EC 5.3.1.22), encoded by Parageobacillus_toebii_MAG_02__testmultiplegenomes.RAST.CDS.106.
- 2-Hydroxy-3-oxopropanoate + H+ + NADH -> D-glycerate + NAD+ in the cytosol. tartronate semialdehyde reductase irreversible, encoded by Parageobacillus_toebii_MAG_02__testmultiplegenomes.RAST.CDS.1546.
- 2-Hydroxy-3-oxopropanoate + H+ + NADPH <-> D-glycerate + NADP+ in the cytosol. tartronate semialdehyde reductase, NADP, encoded by Parageobacillus_toebii_MAG_02__testmultiplegenomes.RAST.CDS.1546.

Genes: Parageobacillus_toebii_MAG_02__testmultiplegenomes.RAST.CDS.3071, Parageobacillus_toebii_MAG_02__testmultiplegenomes.RAST.CDS.1098, Parageobacillus_toebii_MAG_02__testmultiplegenomes.RAST.CDS.1208, Parageobacillus_toebii_MAG_02__testmultiplegenomes.RAST.CDS.108, Parageobacillus_toebii_MAG_02__testmultiplegenomes.RAST.CDS.3140, Parageobacillus_toebii_MAG_02__testmultiplegenomes.RAST.CDS.3105, Parageobacillus_toebii_MAG_02__testmultiplegenomes.RAST.CDS.2565, Parageobacillus_toebii_MAG_02__testmultiplegenomes.RAST.CDS.3141, Parageobacillus_toebii_MAG_02__testmultiplegenomes.RAST.CDS.3142, Parageobacillus_toebii_MAG_02__testmultiplegenomes.RAST.CDS.3143, Parageobacillus_toebii_MAG_02__testmultiplegenomes.RAST.CDS.106, Parageobacillus_toebii_MAG_02__testmultiplegenomes.RAST.CDS.1546